# Cardiolipin Biosynthesis CL(18:2(9Z,12Z)/16:0/22:5(4Z,7Z,10Z,13Z,16Z)/18:0) (SMP0216979)

Organism: Homo sapiens
Category: Metabolite Pathway / Metabolic

## Summary
Cardiolipin (CL) is an important component of the inner mitochondrial membrane where it constitutes about 20% of the total lipid composition. It is essential for the optimal function of numerous enzymes that are involved in mitochondrial energy metabolism (Wikipedia). Cardiolipin biosynthesis occurs mainly in the mitochondria, but there also exists an alternative synthesis route for CDP-diacylglycerol that takes place in the endoplasmic reticulum. This second route may supplement this pathway. All membrane-localized enzymes are coloured dark green in the image. First, dihydroxyacetone phosphate (or glycerone phosphate) from glycolysis is used by the cytosolic enzyme glycerol-3-phosphate dehydrogenase [NAD(+)] to synthesize sn-glycerol 3-phosphate. Second, the mitochondrial outer membrane enzyme glycerol-3-phosphate acyltransferase esterifies an acyl-group to the sn-1 position of sn-glycerol 3-phosphate to form 1-acyl-sn-glycerol 3-phosphate (lysophosphatidic acid or LPA). Third, the enzyme 1-acyl-sn-glycerol-3-phosphate acyltransferase converts LPA into phosphatidic acid (PA or 1,2-diacyl-sn-glycerol 3-phosphate) by esterifying an acyl-group to the sn-2 position of the glycerol backbone. PA is then transferred to the inner mitochondrial membrane to continue cardiolipin synthesis. Fourth, magnesium-dependent phosphatidate cytidylyltransferase catalyzes the conversion of PA into CDP-diacylglycerol. Fifth, CDP-diacylglycerol--glycerol-3-phosphate 3-phosphatidyltransferase synthesizes phosphatidylglycerophosphate (PGP). Sixth, phosphatidylglycerophosphatase and protein-tyrosine phosphatase dephosphorylates PGP to form phosphatidylglycerol (PG). Last, cardiolipin synthase catalyzes the synthesis of cardiolipin by transferring a phosphatidyl group from a second CDP-diacylglycerol to PG. It requires a divalent metal cation cofactor.

## References
PMID 16678169, PMID 21173190, PMID 22409430, PMID 18238778, PMID 16460752, PMID 24549054, PMID 7772607, PMID 14702039, PMID 17974005